Cardiolipin Biosynthesis CL(a-13:0/18:2(9Z,11Z)/i-17:0/a-17:0) (SMP0043522, PW044426)

Organism: Homo sapiens
Category: Disease

Description:
Cardiolipin (CL) is an important component of the inner mitochondrial membrane where it constitutes about 20% of the total lipid composition. It is essential for the optimal function of numerous enzymes that are involved in mitochondrial energy metabolism. (Wikipedia) Cardiolipin biosynthesis occurs mainly in the mitochondria, but there also exists an alternative synthesis route for CDP-diacylglycerol that takes place in the endoplasmic reticulum. This second route may supplement this pathway. All membrane-localized enzymes are coloured dark green in the image. First, dihydroxyacetone phosphate (or glycerone phosphate) from glycolysis is used by the cytosolic enzyme glycerol-3-phosphate dehydrogenase [NAD(+)] to synthesize sn-glycerol 3-phosphate. Second, the mitochondrial outer membrane enzyme glycerol-3-phosphate acyltransferase esterifies an acyl-group to the sn-1 position of sn-glycerol 3-phosphate to form 1-acyl-sn-glycerol 3-phosphate (lysophosphatidic acid or LPA). Third, the enzyme 1-acyl-sn-glycerol-3-phosphate acyltransferase converts LPA into phosphatidic acid (PA or 1,2-diacyl-sn-glycerol 3-phosphate) by esterifying an acyl-group to the sn-2 position of the glycerol backbone. PA is then transferred to the inner mitochondrial membrane to continue cardiolipin synthesis. Fourth, magnesium-dependent phosphatidate cytidylyltransferase catalyzes the conversion of PA into CDP-diacylglycerol. Fifth, CDP-diacylglycerol--glycerol-3-phosphate 3-phosphatidyltransferase synthesizes phosphatidylglycerophosphate (PGP). Sixth, phosphatidylglycerophosphatase and protein-tyrosine phosphatase dephosphorylates PGP to form phosphatidylglycerol (PG). Last, cardiolipin synthase catalyzes the synthesis of cardiolipin by transferring a phosphatidyl group from a second CDP-diacylglycerol to PG. It requires a divalent metal cation cofactor. Newly synthesized cardiolipins undergo remodeling, a process carried out by the enzyme tafazzin. A mutated tafazzin gene disrupts this post-synthetic remodeling and causes Barth syndrome (BTHS), an X-linked human disease (PMID: 16973164). BTHS patients seem to lack acyl specificity and consequently, many potential cardiolipin species can exist (PMID: 16226238).

Reactions and transport:
1. NADH + Dihydroxyacetone phosphate + Hydrogen Ion => NAD + Glycerol 3-phosphate; catalyst: Glycerol-3-phosphate dehydrogenase [NAD(+)], cytoplasmic (GPD1)
2. Anteisotridecanoyl-CoA + Glycerol 3-phosphate => Coenzyme A + LPA(a-13:0/0:0); catalyst: Glycerol-3-phosphate acyltransferase 1, mitochondrial (GPAM)
3. LPA(a-13:0/0:0) + (9Z,11Z)-Octadecadienoyl-CoA => Coenzyme A + PA(a-13:0/18:2(9Z,11Z)); catalyst: 1-acyl-sn-glycerol-3-phosphate acyltransferase epsilon (AGPAT5)
4. Cytidine triphosphate + PA(a-13:0/18:2(9Z,11Z)) => CDP-DG(a-13:0/18:2(9Z,11Z)) + Pyrophosphate; catalyst: Phosphatidate cytidylyltransferase 2 (CDS2); EC 2.7.7.41
5. CDP-DG(a-13:0/18:2(9Z,11Z)) + Glycerol 3-phosphate => Cytidine monophosphate + PGP(a-13:0/18:2(9Z,11Z)); catalyst: CDP-diacylglycerol--glycerol-3-phosphate 3-phosphatidyltransferase, mitochondrial (PGS1); EC 2.7.8.5
6. Water + PGP(a-13:0/18:2(9Z,11Z)) => PG(a-13:0/18:2(9Z,11Z)) + Phosphate; catalyst: Phosphatidylglycerophosphatase and protein-tyrosine phosphatase 1 (PTPMT1)
7. PG(a-13:0/18:2(9Z,11Z)) + CDP-DG(i-17:0/a-17:0) => Cytidine monophosphate + CL(a-13:0/18:2(9Z,11Z)/i-17:0/a-17:0); catalyst: Cardiolipin synthase (CRLS1)

Linked pathways:
Glycolysis via Dihydroxyacetone phosphate

Proteins:
Phosphatidate cytidylyltransferase 2 (CDS2, O95674); Cardiolipin synthase (CRLS1, Q9UJA2); CDP-diacylglycerol--glycerol-3-phosphate 3-phosphatidyltransferase, mitochondrial (PGS1, Q32NB8); Glycerol-3-phosphate acyltransferase 1, mitochondrial (GPAM, Q9HCL2); Glycerol-3-phosphate dehydrogenase [NAD(+)], cytoplasmic (GPD1, P21695); Phosphatidylglycerophosphatase and protein-tyrosine phosphatase 1 (PTPMT1, Q8WUK0); 1-acyl-sn-glycerol-3-phosphate acyltransferase epsilon (AGPAT5, Q9NUQ2)

Metabolites:
(9Z,11Z)-Octadecadienoyl-CoA; Anteisotridecanoyl-CoA; CDP-DG(a-13:0/18:2(9Z,11Z)); CDP-DG(i-17:0/a-17:0); CL(a-13:0/18:2(9Z,11Z)/i-17:0/a-17:0); Coenzyme A; Cytidine monophosphate; Cytidine triphosphate; Dihydroxyacetone phosphate; Glycerol 3-phosphate; Hydrogen Ion; LPA(a-13:0/0:0); NAD; NADH; PA(a-13:0/18:2(9Z,11Z)); PG(a-13:0/18:2(9Z,11Z)); PGP(a-13:0/18:2(9Z,11Z)); Phosphate; Pyrophosphate; Water

References:
PMID 16678169, PMID 21173190, PMID 22409430, PMID 18238778, PMID 16460752, PMID 24549054, PMID 7772607, PMID 14702039, PMID 17974005